HOT1A3_Union_gapfill_model_SEED_model (wosnat/HOT1A3-model): Aminoacyl-tRNA biosynthesis
Organism: an organism or community that the file does not name
18 reactions and 20 genes.
The model file names no subsystems; reactions are grouped by the subsystem or pathway that their identifiers have in BiGG, VMH, KEGG or MetaCyc, so a group may be only a fragment of its pathway.

- ATP + L-Asparagine + tRNA(Asn) → PPi + AMP + H+ + Asn-tRNA(Asn) in the cytosol_0. L-Asparagine:tRNA(Asn) ligase (AMP-forming) (EC 6.1.1.22), encoded by ACZ81_RS06625.
- ATP + L-Valine + tRNA(Val) → PPi + AMP + H+ + L-Valyl-tRNA(Val) in the cytosol_0. L-Valine:tRNAVal ligase (AMP-forming) (EC 6.1.1.9), encoded by ACZ81_RS15615.
- ATP + L-Leucine + tRNA(Leu) → PPi + AMP + H+ + L-Leucyl-tRNA in the cytosol_0. L-Leucine:tRNA(Leu) ligase (AMP-forming) (EC 6.1.1.4), encoded by ACZ81_RS09340.
- ATP + L-Alanine + tRNA(Ala) → PPi + AMP + H+ + L-Alanyl-tRNA in the cytosol_0. L-Alanine:tRNA(Ala) ligase (AMP-forming) (EC 6.1.1.7), encoded by ACZ81_RS05390.
- ATP + L-Histidine + tRNA(His) → PPi + AMP + H+ + L-Histidyl-tRNA(His) in the cytosol_0. L-Histidine:tRNA(His) ligase (AMP-forming) (EC 6.1.1.21), encoded by ACZ81_RS13470.
- ATP + L-Threonine + tRNA(Thr) → PPi + AMP + 2 H+ + L-Threonyl-tRNA(Thr) in the cytosol_0. L-Threonine:tRNA(Thr) ligase (AMP-forming) (EC 6.1.1.3), encoded by ACZ81_RS05390 or ACZ81_RS07945.
- ATP + L-Tryptophan + tRNA(Trp) → PPi + AMP + H+ + L-Tryptophanyl-tRNA(Trp) in the cytosol_0. L-Tryptophan -tRNA(Trp) ligase (AMP-forming) (EC 6.1.1.2), encoded by ACZ81_RS01920.
- ATP + L-Isoleucine + tRNA(Ile) → PPi + AMP + H+ + L-Isoleucyl-tRNA(Ile) in the cytosol_0. L-Isoleucine:tRNA(Ile) ligase (AMP-forming) (EC 6.1.1.5), encoded by ACZ81_RS13255 or ACZ81_RS15615.
- ATP + L-Arginine + tRNA(Arg) → PPi + AMP + H+ + L-Arginyl-tRNA in the cytosol_0. L-Arginine:tRNA(Arg) ligase (AMP-forming) (EC 6.1.1.19), encoded by ACZ81_RS06625 or ACZ81_RS05705.
- ATP + L-Serine + tRNA(Ser) → PPi + AMP + 2 H+ + L-Seryl-tRNA(Ser) in the cytosol_0. L-Serine:tRNA(Ser) ligase (AMP-forming) (EC 6.1.1.11), encoded by ACZ81_RS13400 or ACZ81_RS10600.
- ATP + L-Glutamine + tRNA(Gln) → PPi + AMP + H+ + Gln-tRNA(Gln) in the cytosol_0. L-Glutamine:tRNA(Gln) ligase (AMP-forming) (EC 6.1.1.18), encoded by ACZ81_RS09885 or ACZ81_RS13470.
- ATP + L-Aspartate + tRNA(Asp) → PPi + AMP + H+ + L-Aspartyl-tRNA(Asp) in the cytosol_0. L-Aspartate:tRNA(Asp) ligase (AMP-forming) (EC 6.1.1.12, 6.1.1.23), encoded by ACZ81_RS06385 or ACZ81_RS12170.
- ATP + L-Proline + tRNA(Pro) → PPi + AMP + 2 H+ + L-Prolyl-tRNA(Pro) in the cytosol_0. L-Proline:tRNA(Pro) ligase (AMP-forming) (EC 6.1.1.15), encoded by ACZ81_RS13400 or ACZ81_RS05705.
- ATP + L-Tyrosine + tRNA(Tyr) → PPi + AMP + H+ + L-Tyrosyl-tRNA(Tyr) in the cytosol_0. L-Tyrosine:tRNA(Tyr) ligase (AMP-forming) (EC 6.1.1.1), encoded by ACZ81_RS15405.
- ATP + Glycine + tRNA(Gly) → PPi + AMP + H+ + Glycyl-tRNA(Gly) in the cytosol_0. Glycine:tRNA(Gly) ligase (AMP-forming) (EC 6.1.1.14), encoded by ACZ81_RS09885 or ACZ81_RS00030 or ACZ81_RS00035.
- ATP + L-Phenylalanine + tRNA(Phe) → PPi + AMP + H+ + L-Phenylalanyl-tRNA(Phe) in the cytosol_0. L-Phenylalanine:tRNA(Ala) ligase (AMP-forming) (EC 6.1.1.20), encoded by ACZ81_RS08105 or ACZ81_RS08100.
- ATP + L-Cysteine + tRNA(Cys) → PPi + AMP + H+ + L-Cysteinyl-tRNA(Cys) in the cytosol_0. L-Cysteine:tRNA(Cys) ligase (AMP-forming) (EC 6.1.1.16), encoded by ACZ81_RS12170 or ACZ81_RS01920.
- ATP + L-Methionine + tRNA(Met) → PPi + AMP + H+ + L-Methionyl-tRNA in the cytosol_0. L-Methionine:tRNAMet ligase (AMP-forming) (EC 6.1.1.10), encoded by ACZ81_RS12125.